One subsystem of Path2Models BMID000000142537, a genome-scale metabolic model of Escherichia coli (strain 'clone D i2'): 1 reaction and 2 genes.
The model assigns no subsystems; reactions are grouped by the KEGG pathway of their KEGG reaction, so a group may be only a fragment of its pathway. Arrows are two-way because the pipeline did not curate directions.

- 2 H(+) + NADH(2-) + flavin mononucleotide ⇌ FMNH2 + NAD(+) in the intracellular. FMNH2:NAD+ oxidoreductase (EC 1.5.1.-, 1.5.1.29, 1.5.1.39, 1.5.1.41, 1.5.1.42), encoded by i02_4385 or i02_0988. KEGG R05705.

Subsystem: Biosynthesis of type II polyketide products